Transport, extracellular in an organism or community that the file does not name
Subsystem of iNaus (maureencarey/paradigm), a genome-scale metabolic model of an organism or community that the file does not name. It holds 61 reactions and 5 genes.
The model file names no subsystems; reactions are grouped by the subsystem or pathway that their identifiers have in BiGG, VMH, KEGG or MetaCyc, so a group may be only a fragment of its pathway.

1. Ergosterol reversible transport (ERGSTt)
   Ergosterol [extracellular] => Ergosterol [cytoplasm]

2. Zymosterol reversible transport (ZYMSTt)
   Zymosterol [extracellular] => Zymosterol [cytoplasm]

3. CAATPS
   ATP [cytoplasm] + 2 Calcium [cytoplasm] + H2O [cytoplasm] => ADP [cytoplasm] + 2 Calcium [extracellular] + H+ [extracellular] + Phosphate [cytoplasm]

4. Aminophospholipid translocase (pe1801829Z12Z), extracellular (PE1801829Z12Zt)
   ATP [cytoplasm] + H2O [cytoplasm] + Phosphatidylethanolamine (18:0/18:2(9Z,12Z)) [cytoplasm] => ADP [cytoplasm] + H+ [cytoplasm] + Phosphatidylethanolamine (18:0/18:2(9Z,12Z)) [extracellular] + Phosphate [cytoplasm]

5. Aminophospholipid translocase (pe18111Z1829Z12Z), extracellular (PE18111Z1829Z12Zt)
   ATP [cytoplasm] + H2O [cytoplasm] + Phosphatidylethanolamine (18:1(11Z)/18:2(9Z,12Z)) [cytoplasm] => ADP [cytoplasm] + H+ [cytoplasm] + Phosphatidylethanolamine (18:1(11Z)/18:2(9Z,12Z)) [extracellular] + Phosphate [cytoplasm]

6. Aminophospholipid translocase (pe18111Z1835Z9Z12Z), extracellular (PE18111Z1835Z9Z12Zt)
   ATP [cytoplasm] + H2O [cytoplasm] + Phosphatidylethanolamine (18:1(11Z)/18:3(5Z,9Z,12Z)) [cytoplasm] => ADP [cytoplasm] + H+ [cytoplasm] + Phosphatidylethanolamine (18:1(11Z)/18:3(5Z,9Z,12Z)) [extracellular] + Phosphate [cytoplasm]

7. Aminophospholipid translocase (pe1819Z1819Z), extracellular (PE1819Z1819Zt)
   ATP [cytoplasm] + H2O [cytoplasm] + Phosphatidylethanolamine (18:1(9Z)/18:1(9Z)) [cytoplasm] => ADP [cytoplasm] + H+ [cytoplasm] + Phosphatidylethanolamine (18:1(9Z)/18:1(9Z)) [extracellular] + Phosphate [cytoplasm]

8. Aminophospholipid translocase (pe1819Z1845Z9Z12Z15Z), extracellular (PE1819Z1845Z9Z12Z15Zt)
   ATP [cytoplasm] + H2O [cytoplasm] + Phosphatidylethanolamine (18:1(9Z)/18:4(5Z,9Z,12Z,15Z)) [cytoplasm] => ADP [cytoplasm] + H+ [cytoplasm] + Phosphatidylethanolamine (18:1(9Z)/18:4(5Z,9Z,12Z,15Z)) [extracellular] + Phosphate [cytoplasm]

9. Aminophospholipid translocase (pgp18111Z160), extracellular (PGP18111Z160t)
   ATP [cytoplasm] + H2O [cytoplasm] + Phosphatidylglycerophosphate (1-(11Z)-octadecenoyl,2-hexadecanoyl, 18:1(11Z)/16:0) [cytoplasm] => ADP [cytoplasm] + H+ [cytoplasm] + Phosphatidylglycerophosphate (1-(11Z)-octadecenoyl,2-hexadecanoyl, 18:1(11Z)/16:0) [extracellular] + Phosphate [cytoplasm]

10. Fecosterol reversible transport (FECOSTt)
   Fecosterol [extracellular] => Fecosterol [cytoplasm]

11. Aminophospholipid translocase (pail1819Z160), extracellular (PAIL1819Z160t)
   ATP [cytoplasm] + H2O [cytoplasm] + 1-Phosphatidyl-D-myo-inositol (1-(9Z)-octadecenoyl,2-hexadecanoyl, 18:1(9Z)/16:0) [cytoplasm] => ADP [cytoplasm] + H+ [cytoplasm] + 1-Phosphatidyl-D-myo-inositol (1-(9Z)-octadecenoyl,2-hexadecanoyl, 18:1(9Z)/16:0) [extracellular] + Phosphate [cytoplasm]

12. Aminophospholipid translocase (pe1801819Z), extracellular (PE1801819Zt)
   ATP [cytoplasm] + H2O [cytoplasm] + Phosphatidylethanolamine (18:0/18:1(9Z)) [cytoplasm] => ADP [cytoplasm] + H+ [cytoplasm] + Phosphatidylethanolamine (18:0/18:1(9Z)) [extracellular] + Phosphate [cytoplasm]

13. Aminophospholipid translocase (pe1819Z1829Z12Z), extracellular (PE1819Z1829Z12Zt)
   ATP [cytoplasm] + H2O [cytoplasm] + Phosphatidylethanolamine (18:1(9Z)/18:2(9Z,12Z)) [cytoplasm] => ADP [cytoplasm] + H+ [cytoplasm] + Phosphatidylethanolamine (18:1(9Z)/18:2(9Z,12Z)) [extracellular] + Phosphate [cytoplasm]

14. Aminophospholipid translocase (pg18111Z160), extracellular (PG18111Z160t)
   ATP [cytoplasm] + H2O [cytoplasm] + Phosphatidylglycerol (1-(11Z)-octadecenoyl,2-hexadecanoyl, 18:1(11Z)/16:0) [cytoplasm] => ADP [cytoplasm] + H+ [cytoplasm] + Phosphatidylglycerol (1-(11Z)-octadecenoyl,2-hexadecanoyl, 18:1(11Z)/16:0) [extracellular] + Phosphate [cytoplasm]

15. Aminophospholipid translocase (pg1819Z160), extracellular (PG1819Z160t)
   ATP [cytoplasm] + H2O [cytoplasm] + Phosphatidylglycerol (1-(9Z)-octadecenoyl,2-hexadecanoyl, 18:1(9Z)/16:0) [cytoplasm] => ADP [cytoplasm] + H+ [cytoplasm] + Phosphatidylglycerol (1-(9Z)-octadecenoyl,2-hexadecanoyl, 18:1(9Z)/16:0) [extracellular] + Phosphate [cytoplasm]

16. Aminophospholipid translocase (pgp1819Z160), extracellular (PGP1819Z160t)
   ATP [cytoplasm] + H2O [cytoplasm] + Phosphatidylglycerophosphate (1-(9Z)-octadecenoyl,2-hexadecanoyl, 18:1(9Z)/16:0) [cytoplasm] => ADP [cytoplasm] + H+ [cytoplasm] + Phosphatidylglycerophosphate (1-(9Z)-octadecenoyl,2-hexadecanoyl, 18:1(9Z)/16:0) [extracellular] + Phosphate [cytoplasm]

17. Episterol reversible transport (EPISTt)
   Episterol [extracellular] => Episterol [cytoplasm]

18. Sodium proton antiporter  HNA is 11 (NAt3_1)
   H+ [extracellular] + Sodium [cytoplasm] => H+ [cytoplasm] + Sodium [extracellular]

19. Phosphate reversible transport via symport (PIt2r)
   H+ [extracellular] + Phosphate [extracellular] => H+ [cytoplasm] + Phosphate [cytoplasm]

20. Aminophospholipid translocase (pe1801835Z9Z12Z), extracellular (PE1801835Z9Z12Zt)
   ATP [cytoplasm] + H2O [cytoplasm] + Phosphatidylethanolamine (18:0/18:3(5Z,9Z,12Z)) [cytoplasm] => ADP [cytoplasm] + H+ [cytoplasm] + Phosphatidylethanolamine (18:0/18:3(5Z,9Z,12Z)) [extracellular] + Phosphate [cytoplasm]

21. Aminophospholipid translocase (pe1801845Z9Z12Z15Z), extracellular (PE1801845Z9Z12Z15Zt)
   ATP [cytoplasm] + H2O [cytoplasm] + Phosphatidylethanolamine (18:0/18:4(5Z,9Z,12Z,15Z)) [cytoplasm] => ADP [cytoplasm] + H+ [cytoplasm] + Phosphatidylethanolamine (18:0/18:4(5Z,9Z,12Z,15Z)) [extracellular] + Phosphate [cytoplasm]

22. Aminophospholipid translocase (pe18111Z1819Z), extracellular (PE18111Z1819Zt)
   ATP [cytoplasm] + H2O [cytoplasm] + Phosphatidylethanolamine (18:1(11Z)/18:1(9Z)) [cytoplasm] => ADP [cytoplasm] + H+ [cytoplasm] + Phosphatidylethanolamine (18:1(11Z)/18:1(9Z)) [extracellular] + Phosphate [cytoplasm]

23. Aminophospholipid translocase (pe18111Z1845Z9Z12Z15Z), extracellular (PE18111Z1845Z9Z12Z15Zt)
   ATP [cytoplasm] + H2O [cytoplasm] + Phosphatidylethanolamine (18:1(11Z)/18:4(5Z,9Z,12Z,15Z)) [cytoplasm] => ADP [cytoplasm] + H+ [cytoplasm] + Phosphatidylethanolamine (18:1(11Z)/18:4(5Z,9Z,12Z,15Z)) [extracellular] + Phosphate [cytoplasm]

24. Aminophospholipid translocase (pe1829Z12Z1835Z9Z12Z), extracellular (PE1829Z12Z1835Z9Z12Zt)
   ATP [cytoplasm] + H2O [cytoplasm] + Phosphatidylethanolamine (18:2(9Z,12Z)/18:3(5Z,9Z,12Z)) [cytoplasm] => ADP [cytoplasm] + H+ [cytoplasm] + Phosphatidylethanolamine (18:2(9Z,12Z)/18:3(5Z,9Z,12Z)) [extracellular] + Phosphate [cytoplasm]

25. Lanosterol reversible transport (LANOSTt)
   Lanosterol [extracellular] => Lanosterol [cytoplasm]

26. Aminophospholipid translocase (pail18111Z160), extracellular (PAIL18111Z160t)
   ATP [cytoplasm] + H2O [cytoplasm] + 1-Phosphatidyl-D-myo-inositol (1-(11Z)-octadecenoyl,2-hexadecanoyl, 18:1(11Z)/16:0) [cytoplasm] => ADP [cytoplasm] + H+ [cytoplasm] + 1-Phosphatidyl-D-myo-inositol (1-(11Z)-octadecenoyl,2-hexadecanoyl, 18:1(11Z)/16:0) [extracellular] + Phosphate [cytoplasm]

27. Aminophospholipid translocase (pe1819Z1835Z9Z12Z), extracellular (PE1819Z1835Z9Z12Zt)
   ATP [cytoplasm] + H2O [cytoplasm] + Phosphatidylethanolamine (18:1(9Z)/18:3(5Z,9Z,12Z)) [cytoplasm] => ADP [cytoplasm] + H+ [cytoplasm] + Phosphatidylethanolamine (18:1(9Z)/18:3(5Z,9Z,12Z)) [extracellular] + Phosphate [cytoplasm]

28. ATPase  cytosolic (ATPS), EC 3.6.3.3, 3.6.3.38, 3.6.3.28, 3.6.3.21, 3.6.3.32, 3.6.3.34, 3.6.3.31, 3.6.3.20, 3.6.3.47, 3.6.3.41, 3.6.4.3, 3.6.4.7, 3.6.3.51, 3.6.4.1, 3.6.4.11, 3.6.3.6, 3.6.3.26, 3.6.3.7, 3.6.3.4, 3.6.3.49, 3.6.4.6, 3.6.4.9, 3.6.3.11, 3.6.1.3, 3.6.3.22, 3.6.3.5, 3.6.3.29, 3.6.3.18, 3.6.3.42, 3.6.3.17, 3.6.3.44, 3.6.3.19, 3.6.3.2, 3.6.3.25, 3.6.3.14, 3.6.4.8, 3.6.3.43, 3.6.3.30, 3.6.3.23, 3.6.3.8, 3.6.3.37, 3.6.3.15, 3.6.3.48, 3.6.3.36, 3.6.3.12, 3.6.4.4, 3.6.3.27, 3.6.3.24, 3.6.3.52, 3.6.3.1, 3.6.4.5, 3.6.3.54, 3.6.3.39, 3.6.1.8, 3.6.4.13, 3.6.3.10, 3.6.3.16, 3.6.1.15, 3.6.1.5, 3.6.4.2, 3.6.3.33, 3.6.3.50, 3.6.3.35, 3.6.4.12, 3.6.3.9, 3.6.3.40, 3.6.4.10, 3.6.3.53, 3.6.3.46
   ATP [cytoplasm] + H2O [cytoplasm] => ADP [cytoplasm] + H+ [extracellular] + Phosphate [cytoplasm]
   Genes: NESG_00235 or NESG_00253 or NESG_00949 or NESG_01022 or NESG_01462

29. Maltotetraose transport via ABC system (MALTTTRabc), EC 3.6.3
   ATP [cytoplasm] + H2O [cytoplasm] + Maltotetraose [extracellular] => ADP [cytoplasm] + H+ [cytoplasm] + Maltotetraose [cytoplasm] + Phosphate [cytoplasm]

30. Ca ATPase (CAATPS_1)
   ATP [cytoplasm] + Calcium [cytoplasm] + H2O [cytoplasm] => ADP [cytoplasm] + Calcium [extracellular] + H+ [extracellular] + Phosphate [cytoplasm]

31. H+/K+ gastric/non-gastric P-ATPase and ABC ATPase (HKt), EC 3.6.3.12, 3.6.3.10
   ATP [cytoplasm] + H2O [cytoplasm] + Potassium [extracellular] => ADP [cytoplasm] + H+ [extracellular] + Potassium [cytoplasm] + Phosphate [cytoplasm]

32. H2O transport via diffusion (H2Ot)
   H2O [extracellular] => H2O [cytoplasm]

33. Uptake of uptake of Hexadecanoate by the enterocytes by the enterocytes (TTDCAFATPc)
   ATP [cytoplasm] + CoA [cytoplasm] + Tetradecanoate (n-C14:0) [extracellular] => AMP [cytoplasm] + Diphosphate [cytoplasm] + Tetradecanoyl-CoA (n-C14:0CoA) [cytoplasm]

34. Ferrous iron uptake (GTP-dependent), plasma membrane (FE2GTPabc)
   Fe2+ [extracellular] + GTP [cytoplasm] + H2O [cytoplasm] => Fe2+ [cytoplasm] + GDP [cytoplasm] + H+ [cytoplasm] + Phosphate [cytoplasm]

35. Maltopentaose transport via ABC system (MALTPTabc)
   ATP [cytoplasm] + H2O [cytoplasm] + Maltopentaose [extracellular] => ADP [cytoplasm] + H+ [cytoplasm] + Maltopentaose [cytoplasm] + Phosphate [cytoplasm]

36. Ferric iron updtake (oxidizing), plasma membrane (FEROt), EC 1.16.3.1
   4 Fe2+ [extracellular] + 4 H+ [extracellular] + O2 [extracellular] => 4 Iron (Fe3+) [cytoplasm] + 2 H2O [extracellular]

37. Transport of MetMetIle, Extracellular (METMETILEt)
   H+ [extracellular] + Methionyl-Methionyl-Isoleucine [extracellular] => H+ [cytoplasm] + Methionyl-Methionyl-Isoleucine [cytoplasm]

38. Fatty acid electroneutral transport (FATP1t)
   Hexadecanoate (n-C16:0) [cytoplasm] + Sodium [cytoplasm] => Hexadecanoate (n-C16:0) [extracellular] + Sodium [extracellular]

39. Uptake of Hexadecanoate by the enterocytes (PALFATPtc), EC 6.2.1.3
   ATP [cytoplasm] + CoA [cytoplasm] + Hexadecanoate (n-C16:0) [extracellular] => AMP [cytoplasm] + Palmitoyl-CoA (n-C16:0CoA) [cytoplasm] + Diphosphate [cytoplasm]

40. Transport of LysLysLys, Extracellular (LYSLYSLYSt)
   H+ [extracellular] + Lysyl-Lysyl-Lysine [extracellular] => H+ [cytoplasm] + Lysyl-Lysyl-Lysine [cytoplasm]

41. L-glutamine transport via diffusion (GLNt)
   L-Glutamine [extracellular] => L-Glutamine [cytoplasm]

42. Transport of IMP (IMPtr)
   IMP [extracellular] => IMP [cytoplasm]

43. Major Facilitator(MFS) TCDB:2.A.1.44.1 (r2532)
   L-Asparagine [extracellular] => L-Asparagine [cytoplasm]

44. Fatty acid electroneutral transport (FATP3t)
   Sodium [cytoplasm] + Octadecanoate (n-C18:0) [cytoplasm] => Sodium [extracellular] + Octadecanoate (n-C18:0) [extracellular]

45. Transport of Leucylleucine by the apical PEPT1 amino acid transporters across the brush border cells of the enterocytes of the intestine and renal cells (LEULEUPEPT1tc)
   H+ [extracellular] + Leucylleucine [extracellular] => H+ [cytoplasm] + Leucylleucine [cytoplasm]

46. Transport of HisLysThr, Extracellular (HISLYSTHRt)
   H+ [extracellular] + Histidyl-Lysyl-Threonine [extracellular] => H+ [cytoplasm] + Histidyl-Lysyl-Threonine [cytoplasm]

47. Transport of LysArgLeu, Extracellular (LYSARGLEUt)
   H+ [extracellular] + Lysyl-Arginyl-Leucine [extracellular] => H+ [cytoplasm] + Lysyl-Arginyl-Leucine [cytoplasm]

48. Transport of HisLysIle, Extracellular (HISLYSILEt)
   H+ [extracellular] + Histidyl-Lysyl-Isoleucine [extracellular] => H+ [cytoplasm] + Histidyl-Lysyl-Isoleucine [cytoplasm]

49. Fatty acid electroneutral transport (FATP2t)
   Sodium [cytoplasm] + Octadecenoate (n-C18:1) [cytoplasm] => Sodium [extracellular] + Octadecenoate (n-C18:1) [extracellular]

50. Ammonia transport  efflux  cytosol to extracellular (NH4ti)
   Ammonium [cytoplasm] => Ammonium [extracellular]

51. Transport of ThrThrArg, Extracellular (THRTHRARGt)
   H+ [extracellular] + Threonyl-Threonyl-Arginine [extracellular] => H+ [cytoplasm] + Threonyl-Threonyl-Arginine [cytoplasm]

52. Thiosulfate transport, extracellular (TSULt)
   Thiosulfate [extracellular] => Thiosulfate [cytoplasm]

53. Transport of IleProLys, Extracellular (ILEPROLYSt)
   H+ [extracellular] + Isolecyl-Prolyl-Lysine [extracellular] => H+ [cytoplasm] + Isolecyl-Prolyl-Lysine [cytoplasm]

54. Transport of ValLeuPhe, Extracellular (VALLEUPHEt)
   H+ [extracellular] + Valyl-Leucyl-Phenylalanine [extracellular] => H+ [cytoplasm] + Valyl-Leucyl-Phenylalanine [cytoplasm]

55. Transport of LeuLeuTrp, Extracellular (LEULEUTRPt)
   H+ [extracellular] + Leucyl-Leucyl-Tryptophan [extracellular] => H+ [cytoplasm] + Leucyl-Leucyl-Tryptophan [cytoplasm]

56. Oxidized glutathione irreversible uniport (GTHOXti)
   Oxidized glutathione [extracellular] => Oxidized glutathione [cytoplasm]

57. Citrate reversible transport via symport (CITt2r)
   Citrate [extracellular] + H+ [extracellular] <=> Citrate [cytoplasm] + H+ [cytoplasm]

58. Transport of LystyrIle, Extracellular (LYSTYRILEt)
   H+ [extracellular] + Lysyl-Tyrosyl-Isoleucine [extracellular] => H+ [cytoplasm] + Lysyl-Tyrosyl-Isoleucine [cytoplasm]

59. Active transport (r1162)
   ATP [cytoplasm] + H2O [cytoplasm] + Sulfate [cytoplasm] => ADP [cytoplasm] + H+ [cytoplasm] + Phosphate [cytoplasm] + Sulfate [extracellular]

60. Sulfate transport via bicarbonate countertransport (SO4HCOtex)
   2 Bicarbonate [cytoplasm] + Sulfate [extracellular] => 2 Bicarbonate [extracellular] + Sulfate [cytoplasm]

61. Sulfate transport, extracellular (SO4t_e)
   2 H+ [cytoplasm] + Sulfate [cytoplasm] => 2 H+ [extracellular] + Sulfate [extracellular]